Lactobacillus pentosus MP-10 (Tjmoutinho/Lactobacillus): Amino sugar and nucleotide sugar metabolism
Organism: Lactiplantibacillus pentosus
16 reactions and 21 genes.
The model file names no subsystems; reactions are grouped by the subsystem or pathway that their identifiers have in BiGG, VMH, KEGG or MetaCyc, so a group may be only a fragment of its pathway.

1. N-Acetylneuraminate pyruvate-lyase (N-acetyl-D-mannosamine-forming), EC 2.7.1.59, 4.1.3.3, 4.2.1.66
   Neu5Ac <=> Pyruvate + N-Acetyl-D-mannosamine  (cytosol)
   Genes: 1028490_._4_._peg_._3606 or 1028490_._4_._peg_._3606

2. ATP:N-acyl-D-mannosamine 6-phosphotransferase, EC 2.7.1.60
   ATP + N-Acetyl-D-mannosamine <=> ADP + H+ + N-Acetylmannosamine 6-phosphate  (cytosol)
   Genes: 1028490_._4_._peg_._3036 or 1028490_._4_._peg_._3605 or 1028490_._4_._peg_._3660

3. N-Acetyl-D-glucosamine 6-phosphate 2-epimerase, EC 5.1.3.9
   N-Acetyl-D-glucosamine 6-phosphate <=> N-Acetylmannosamine 6-phosphate  (cytosol)
   Genes: 1028490_._4_._peg_._3607

4. ATP:L-arabinose 1-phosphotransferase, EC 2.7.1.46
   ATP + L-Arabinose <=> ADP + H+ + beta-L-Arabinose 1-phosphate  (cytosol)
   Genes: 1028490_._4_._peg_._3615

5. CDP-3,6-dideoxy-D-glucose 2-epimerase, EC 5.1.3.10
   CDPparatose <=> CDPtyvelose  (cytosol)
   Genes: 1028490_._4_._peg_._1359

6. N-Acetyl-D-glucosamine-6-phosphate amidohydrolase, EC 3.5.1.25
   H2O + N-Acetyl-D-glucosamine 6-phosphate <=> Acetate + D-Glucosamine phosphate  (cytosol)
   Genes: 1028490_._4_._peg_._786

7. D-glucosamine-6-phosphate aminohydrolase (ketol isomerizing), EC 3.5.99.6
   H2O + D-Glucosamine phosphate => NH3 + D-fructose-6-phosphate  (cytosol)
   Genes: 1028490_._4_._peg_._449

8. D-Glucosamine 1-phosphate 1,6-phosphomutase, EC 5.4.2.10
   D-Glucosamine1-phosphate <=> D-Glucosamine phosphate  (cytosol)
   Genes: 1028490_._4_._peg_._1041

9. UDP-N-acetylmuramate:NADP+ oxidoreductase, EC 1.1.1.158, 1.3.1.98
   NADP + UDP-MurNAc <=> NADPH + H+ + UDP-N-acetylglucosamine enolpyruvate  (cytosol)
   Genes: 1028490_._4_._peg_._1035

10. Phosphoenolpyruvate:UDP-N-acetyl-D-glucosamine 1-carboxyvinyl-transferase, EC 2.5.1.7
   UDP-N-acetylglucosamine + Phosphoenolpyruvate <=> Phosphate + UDP-N-acetylglucosamine enolpyruvate  (cytosol)
   Genes: 1028490_._4_._peg_._2489 or 1028490_._4_._peg_._706

11. Acetyl-CoA:D-glucosamine-1-phosphate N-acetyltransferase, EC 2.3.1.157
   Acetyl-CoA + D-Glucosamine1-phosphate => CoA + H+ + N-Acetyl-D-glucosamine1-phosphate  (cytosol)
   Genes: 1028490_._4_._peg_._681 and 1028490_._4_._peg_._681

12. UTP:N-acetyl-alpha-D-glucosamine-1-phosphate uridylyltransferase, EC 2.7.7.23
   UTP + N-Acetyl-D-glucosamine1-phosphate <=> PPi + UDP-N-acetylglucosamine  (cytosol)
   Genes: (1028490_._4_._peg_._681 and 1028490_._4_._peg_._681) or 1028490_._4_._peg_._206

13. UDP-N-acetyl-D-glucosamine 2-epimerase, EC 3.2.1.183, 5.1.3.14
   H2O + UDP-N-acetylglucosamine => UDP + N-Acetyl-D-mannosamine  (cytosol)
   Genes: 1028490_._4_._peg_._1359

14. UDP-N-acetyl-D-glucosamine 4-epimerase, EC 5.1.3.2, 5.1.3.7
   UDP-N-acetylglucosamine <=> UDP-N-acetyl-D-galactosamine  (cytosol)
   Genes: 1028490_._4_._peg_._1380 or 1028490_._4_._peg_._2250 or 1028490_._4_._peg_._3213 or 1028490_._4_._peg_._3497 or 1028490_._4_._peg_._927

15. UDP-N-acetyl-D-glucosamine 2-epimerase, EC 5.1.3.14
   UDP-N-acetylglucosamine <=> UDP-N-acetyl-D-mannosamine  (cytosol)
   Genes: 1028490_._4_._peg_._1359

16. ATP:D-galacturonate 1-phosphotransferase, EC 2.7.1.44
   ATP + D-Galacturonate <=> ADP + H+ + D-Galacturonate 1-phosphate  (cytosol)
   Genes: 1028490_._4_._peg_._1772

Genes: 1028490_._4_._peg_._3606, 1028490_._4_._peg_._3615, 1028490_._4_._peg_._1359, 1028490_._4_._peg_._1380, 1028490_._4_._peg_._2250, 1028490_._4_._peg_._3213, 1028490_._4_._peg_._3497, 1028490_._4_._peg_._927, 1028490_._4_._peg_._786, 1028490_._4_._peg_._3036, 1028490_._4_._peg_._3605, 1028490_._4_._peg_._3660, 1028490_._4_._peg_._449, 1028490_._4_._peg_._3607, 1028490_._4_._peg_._1035, 1028490_._4_._peg_._2489, 1028490_._4_._peg_._706, 1028490_._4_._peg_._681, 1028490_._4_._peg_._1772, 1028490_._4_._peg_._1041, 1028490_._4_._peg_._206